Path2Models BMID000000141756: Cyanoamino acid metabolism
Organism: Corynebacterium diphtheriae (strain HC04)
3 reactions and 6 genes.
The model assigns no subsystems; reactions are grouped by the KEGG pathway of their KEGG reaction, so a group may be only a fragment of its pathway. Arrows are two-way because the pipeline did not curate directions.

- (6R)-5,10-methylenetetrahydrofolate + H2O + glycine <=> L-serine + (6S)-5,6,7,8-tetrahydrofolate in the intracellular. 5,10-Methylenetetrahydrofolate:glycine hydroxymethyltransferase (EC 2.1.2.1), encoded by CDHC04_0847 or MetaCyc_GHZI_872_MONOMER.
- NH4(+) + L-aspartate(1-) <=> L-asparagine zwitterion + H2O in the intracellular. L-Asparagine amidohydrolase (EC 3.5.1.1, 3.5.1.38, 3.5.5.4), encoded by CDHC04_1500 or CDHC04_1542 or MetaCyc_GHZI_1538_MONOMER.
- H(+) + diphosphate(3-) + AMP + L-asparagine zwitterion <=> NH4(+) + ATP + L-aspartate(1-) in the intracellular. L-aspartate:ammonia ligase (AMP-forming) (EC 6.3.1.1, 6.3.5.4), encoded by CDHC04_1500 or CDHC04_1542 or MetaCyc_GHZI_1580_MONOMER.

Genes: CDHC04_1500, CDHC04_1542, MetaCyc_GHZI_1538_MONOMER, CDHC04_0847, MetaCyc_GHZI_872_MONOMER, MetaCyc_GHZI_1580_MONOMER